Propanoate metabolism in Herbaspirillum huttiense
Subsystem of 863372.38 (emmamglass/ProbioticsAndWomensHealth), a genome-scale metabolic model of Herbaspirillum huttiense. It holds 9 reactions and 15 genes.
The model file names no subsystems; reactions are grouped by the subsystem or pathway that their identifiers have in BiGG, VMH, KEGG or MetaCyc, so a group may be only a fragment of its pathway.
Gene identifiers with a prefix, such as lok:Loa_02491, appear to be sequence matches in KEGG and can belong to other species.

1. ATP:propanoate adenyltransferase, EC 6.2.1.1, 6.2.1.17
   Propionate + ATP => Propionyladenylate + PPi  (cytosol)
   Genes: lok:Loa_02491 or aoz:HUE56_26935 or hhf:E2K99_00075 or hhf:E2K99_07815 or hhf:E2K99_16055 or ali:AZOLI_p10191

2. Propionyladenylate:Coa Propionyltransferase, EC 6.2.1.1, 6.2.1.17
   CoA + Propionyladenylate <=> AMP + H+ + Propionyl-CoA  (cytosol)
   Genes: lok:Loa_02491 or aoz:HUE56_26935 or hhf:E2K99_00075 or hhf:E2K99_07815 or hhf:E2K99_16055 or ali:AZOLI_p10191

3. 2-oxobutanoate:ferredoxin 2-oxidoreductase (CoA-propanoylating), EC 1.2.7.1, 1.2.7.2
   CoA + 2-Oxobutyrate + 2 Oxidizedferredoxin <=> CO2 + H+ + Propionyl-CoA + 2 Reducedferredoxin  (cytosol)
   Genes: hsc:HVS_08115 or ttk:TST_0016

4. Propanoyl-Coa:Oxaloacetate C-Propanoyltransferase, EC 2.3.3.5, 4.1.3.31
   H2O + Oxaloacetate + Propionyl-CoA => 2-Methylcitrate + CoA + H+  (cytosol)
   Genes: hhf:E2K99_16065

5. PTAALT-RXN, EC 2.3.1.-, 2.3.1.222, 2.3.1.8
   Phosphate + Propionyl-CoA <=> CoA + Propionyl phosphate  (cytosol)
   Genes: hhf:E2K99_01400

6. ATP:propanoate phosphotransferase, EC 2.7.2.1, 2.7.2.15
   ATP + Propionate <=> Propionyl phosphate + ADP  (cytosol)
   Genes: achr:C2U31_11105 or hhf:E2K99_01405

7. 1-Aminocyclopropane-1-Carboxylate Deaminase, EC 3.5.99.7, 4.1.99.4-
   1-Aminocyclopropane-1-carboxylate + H2O <=> NH3 + 2-Oxobutyrate  (cytosol)
   Genes: hhf:E2K99_16395

8. Glycerone-Phosphate Phosphate-Lyase (Methylglyoxal-Forming), EC 4.2.3.3
   Glycerone-phosphate => Phosphate + 2-Oxopropanal  (cytosol)
   Genes: hhf:E2K99_11095

9. (2S,3R)-3-Hydroxybutane-1,2,3-tricarboxylate pyruvate-lyase, EC 4.1.3.30
   Methylisocitrate <=> Pyruvate + Succinate  (cytosol)
   Genes: hhf:E2K99_16070

Genes: hsc:HVS_08115, ttk:TST_0016, lok:Loa_02491, aoz:HUE56_26935, hhf:E2K99_00075, hhf:E2K99_07815, hhf:E2K99_16055, ali:AZOLI_p10191, hhf:E2K99_16065, achr:C2U31_11105, hhf:E2K99_01405, hhf:E2K99_16395, hhf:E2K99_11095, hhf:E2K99_01400, hhf:E2K99_16070